Results_151006_Anaerobic_0.25_iMM904_NADcorrected_1127_FTHFLm_Rintala_Anaerobic (tlawrence3/Tasmanian-Devil): genome-scale metabolic model of Saccharomyces cerevisiae S288C
File Results_151006_Anaerobic_0.25_iMM904_NADcorrected_1127_FTHFLm_Rintala_Anaerobic.mat in the GitHub repository tlawrence3/Tasmanian-Devil.
iMM904_NADcorrected_1127_FTHFLm_Rintala_Anaerobic

The model has 695 reactions, 542 metabolites and 538 genes. Metabolites by compartment: cytosol 350, mitochondrion 114, extracellular space 59, endoplasmic reticulum 14, nucleus 5.
The model file names no subsystems; reactions are grouped by the subsystem or pathway that their identifiers have in BiGG, VMH, KEGG or MetaCyc, so a group may be only a fragment of its pathway.

Subsystems (reactions, genes):
- Nucleotide Salvage Pathway: 68, 26
- Transport, Mitochondrial: 65, 12
- Exchange and demand reactions: 59, 0
- Transport, extracellular: 53, 55
- Cofactor and Prosthetic Group Biosynthesis: 32, 22
- Purine and Pyrimidine Biosynthesis: 20, 22
- Alternate Carbon Metabolism: 19, 39
- Tyrosine, Tryptophan, and Phenylalanine Metabolism: 18, 19
- Valine, leucine, and isoleucine metabolism: 17, 10
- Sterol Metabolism: 16, 15
- Reactions with no subsystem: 15, 19
- Citric Acid Cycle: 15, 23
- Pyruvate metabolism: 14, 21
- Phospholipid Biosynthesis: 14, 15
- Glycolysis / Gluconeogenesis: 14, 29
- Complex Alcohol Metabolism: 13, 14
- Folate Metabolism: 13, 12
- Pentose phosphate pathway: 12, 17
- Fatty Acid Metabolism: 11, 7
- Transport, Endoplasmic Reticular: 10, 0
- Threonine and Lysine Metabolism: 10, 9
- Arginine and proline metabolism: 10, 11
- Methionine Metabolism: 10, 10
- Quinone Biosynthesis: 9, 9
- Histidine metabolism: 9, 11
- Oxidative Phosphorylation: 9, 56
- Tryptophan metabolism: 8, 7
- Glycine, serine and threonine metabolism: 7, 6
- Transport: 7, 9
- Sterol Biosynthesis: 7, 5
- Cysteine Metabolism: 6, 9
- Glutamate metabolism: 6, 7
- Fatty acid elongation: 6, 4
- Glycine and Serine Metabolism: 6, 10
- Alanine and Aspartate Metabolism: 5, 7
- Transport, Nuclear: 5, 0
- Heme Biosynthesis: 4, 2
- Fatty acid activation: 4, 3
- Cholesterol metabolism: 4, 5
- Glycerophospholipid metabolism: 3, 3
- Riboflavin metabolism: 3, 3
- Glycerolipid metabolism: 3, 3
- Methylglyoxal Metabolism: 3, 2
- Fructose and mannose metabolism: 3, 3
- Phospholipid Metabolism: 3, 2
- Thiamine metabolism: 3, 1
- Aminosugars metabolism: 2, 2
- Nucleotides: 2, 2
- Glycine, serine, alanine, and threonine metabolism: 2, 2
- Butanoate metabolism: 2, 1
- Glycoprotein Metabolism: 2, 7
- Purine synthesis: 2, 2
- Purine metabolism: 2, 2
- NAD Biosynthesis: 2, 3
- Inositol phosphate metabolism: 2, 1
- Anaplerotic Reactions: 2, 2
- Starch and sucrose metabolism: 1, 1
- Propanoate metabolism: 1, 0
- Transport of unknown mechanism: 1, 0
- Lysine metabolism: 1, 0
- Urea cycle/amino group metabolism: 1, 1
- IMP Biosynthesis: 1, 1
- Asparagine metabolism: 1, 4
- Biomass and maintenance functions: 1, 0
- Steroid biosynthesis: 1, 1
- Carnitine shuttle: 1, 2
- Nucleotide Metabolism: 1, 2
- Pyrimidine metabolism: 1, 1
- Fatty acid biosynthesis: 1, 0
- Fatty Acid Degradation: 1, 3
- Galactose metabolism: 1, 2
- Cell Envelope Biosynthesis: 1, 3
- Terpenoid backbone biosynthesis: 1, 0
- GlycolysisGluconeogenesis: 1, 1
- Glutathione metabolism: 1, 5
- --: 1, 0
- TCA cycle: 1, 2
- Aromatic Compounds Degradation, Phenylacetyl CoA Catabolom: 1, 4
- Methionine and cysteine metabolism: 1, 0
- Cofactor and Prosthetic Group Metabolism: 1, 3

Biomass reaction R_biomass_published: 1.1348 1 3 beta D Glucan [cytosol] + 0.4588 L_Alanine [cytosol] + 0.046 AMP [cytosol] + 0.1607 L_Arginine [cytosol] + 0.1017 L_Asparagine [cytosol] + 0.2975 L_Aspartate [cytosol] + 59.276 ATP [cytosol] + 1e-06 cAMP [cytosol] + 1e-06 Chitin monomer [cytosol] + 0.0447 CMP [cytosol] + 1e-06 Coenzyme_A [cytosol] + 0.0066 L_Cysteine [cytosol] + 0.0036 dAMP [cytosol] + 0.0024 dCMP [cytosol] + 0.0024 dGMP [cytosol] + 0.0036 dTMP [cytosol] + 0.0007 Ergosterol [cytosol] + 1e-06 Flavin adenine dinucleotide oxidized [cytosol] + 0.1054 L_Glutamine [cytosol] + 0.3018 L_Glutamate [cytosol] + 0.2904 Glycine [cytosol] + 0.5185 Glycogen [cytosol] + 0.046 GMP [cytosol] + 1e-06 Reduced_glutathione [cytosol] + 59.276 H2O [cytosol] + 0.0663 L_Histidine [cytosol] + 0.1927 L_Isoleucine [cytosol] + 0.2964 L_Leucine [cytosol] + 0.2862 L_Lysine [cytosol] + 0.8079 Mannan [cytosol] + 0.0507 L_Methionine [cytosol] + 1e-06 Nicotinamide adenine dinucleotide [cytosol] + 6e-06 Phosphatidate yeast specific [cytosol] + 6e-05 Phosphatidylcholine yeast specific [cytosol] + 4.5e-05 phosphatidylethanolamine yeast specific [cytosol] + 0.1339 L_Phenylalanine [cytosol] + 1e-06 Protoheme [mitochondrion] + 0.1647 L_Proline [cytosol] + 1.7e-05 phosphatidylserine yeast specific [cytosol] + 5.3e-05 phosphatidyl 1D myo inositol yeast specific [cytosol] + 1e-06 Ubiquinone_6 [mitochondrion] + 0.00099 Riboflavin [cytosol] + 0.1854 L_Serine [cytosol] + 0.02 Sulfate [cytosol] + 1e-06 5 6 7 8 Tetrahydrofolate [cytosol] + 1e-06 Thiamin_triphosphate [cytosol] + 0.1914 L_Threonine [cytosol] + 0.0234 Trehalose [cytosol] + 6.6e-05 triglyceride yeast specific [cytosol] + 0.0284 L_Tryptophan [cytosol] + 0.102 L_Tyrosine [cytosol] + 0.0599 UMP [cytosol] + 0.2646 L_Valine [cytosol] + 0.0015 zymosterol [cytosol] => 59.276 ADP [cytosol] + 58.7 H [cytosol] + 59.305 Phosphate [cytosol]